Carnitine shuttle (peroxisomal) in Homo sapiens
Subsystem of blankName (saracardoso/Metabolic_Models), a genome-scale metabolic model of Homo sapiens. It holds 8 reactions and 7 genes.

1. MAR03027
   L-carnitine [cytosol] + malonyl-carnitin [peroxisome] ⇌ L-carnitine [peroxisome] + malonyl-carnitin [cytosol]
   Evidence: PMID 14598172, 18406340, 6361812, 8132483, 1735445, 1988962, 2351134, 2355017, 7892212
   MetaNetX MNXR105420

2. MAR03028, EC 2.3.1.21
   CoA + malonyl-carnitin ⇌ L-carnitine + malonyl-CoA  (peroxisome)
   Genes: CPT1A or CPT1C or CPT1B
   Evidence: PMID 1735445, 1988962, 2355017, 6361812, 7892212
   KEGG R01923; MetaNetX MNXR105343, MNXR107232

3. MAR03029
   L-carnitine [cytosol] + O-acetylcarnitine [peroxisome] ⇌ L-carnitine [peroxisome] + O-acetylcarnitine [cytosol]
   Genes: CRAT
   Evidence: PMID 14598172, 1735445, 18406340, 1988962, 2351134, 2355017, 6361812, 7892212, 8132483
   MetaNetX MNXR96898

4. MAR03030, EC 2.3.1.7
   CoA + O-acetylcarnitine ⇌ acetyl-CoA + L-carnitine  (peroxisome)
   Genes: CRAT
   Evidence: PMID 2351134, 12562770, 14598172, 2351134, 6361812, 8132483
   KEGG R02396; MetaNetX MNXR96926

5. MAR03033
   L-carnitine [cytosol] + L-octanoylcarnitine [peroxisome] ⇌ L-carnitine [peroxisome] + L-octanoylcarnitine [cytosol]
   Genes: SLC25A20 or SLC25A29
   Evidence: PMID 14598172, 18406340, 6361812, 8132483, 1735445, 1988962, 2351134, 2355017, 7892212
   MetaNetX MNXR105416

6. MAR03034, EC 2.3.1.137
   CoA + L-octanoylcarnitine ⇌ L-carnitine + octanoyl-CoA  (peroxisome)
   Genes: CROT
   Evidence: PMID 1735445, 1988962, 2355017, 6361812, 7892212
   KEGG R03779; MetaNetX MNXR108416, MNXR96425

7. MAR03035
   L-carnitine [cytosol] + O-propanoylcarnitine [peroxisome] ⇌ L-carnitine [peroxisome] + O-propanoylcarnitine [cytosol]
   Genes: SLC25A20 or SLC25A29
   MetaNetX MNXR96897

8. MAR03037, EC 2.3.1.137
   CoA + O-propanoylcarnitine ⇌ L-carnitine + propanoyl-CoA  (peroxisome)
   Genes: CRAT
   Evidence: PMID 2351134, 12562770
   MetaNetX MNXR124918